bin12.mdl (vicru93/Community-scale-metabolic-modelling-in-AD): Fatty acid elongation
Organism: an organism or community that the file does not name
6 reactions and 1 gene.
The model file names no subsystems; reactions are grouped by the subsystem or pathway that their identifiers have in BiGG, VMH, KEGG or MetaCyc, so a group may be only a fragment of its pathway.

1. Hexanoyl-CoA:acetyl-CoA C-acyltransferase, EC 2.3.1.16
   CoA + 3-Oxooctanoyl-CoA -> Acetyl-CoA + Hexanoyl-CoA  (cytosol)
   Genes: bin12.fa_assembly.RAST.CDS.1624

2. butanoyl-CoA:acetyl-CoA C-butanoyltransferase, EC 2.3.1.9, 2.3.1.16
   Acetyl-CoA + Butyryl-CoA <-> CoA + 3-Oxohexanoyl-CoA  (cytosol)
   Genes: bin12.fa_assembly.RAST.CDS.1624 or bin12.fa_assembly.RAST.CDS.1624

3. Octanoyl-CoA:acetyl-CoA C-acyltransferase, EC 2.3.1.16
   CoA + 3-Oxodecanoyl-CoA -> Acetyl-CoA + Octanoyl-CoA  (cytosol)
   Genes: bin12.fa_assembly.RAST.CDS.1624

4. myristoyl-CoA:acetylCoA C-myristoyltransferase, EC 2.3.1.155, 2.3.1.16
   CoA + 3-Oxopalmitoyl-CoA -> Acetyl-CoA + Myristoyl-CoA  (cytosol)
   Genes: bin12.fa_assembly.RAST.CDS.1624

5. Decanoyl-CoA:acetyl-CoA C-acyltransferase, EC 2.3.1.16
   CoA + 3-Oxododecanoyl-CoA -> Acetyl-CoA + Decanoyl-CoA  (cytosol)
   Genes: bin12.fa_assembly.RAST.CDS.1624

6. Lauroyl-CoA:acetyl-CoA C-acyltransferase, EC 2.3.1.16
   CoA + 3-Oxotetradecanoyl-CoA -> Acetyl-CoA + Lauroyl-CoA  (cytosol)
   Genes: bin12.fa_assembly.RAST.CDS.1624